One subsystem of 839.0 (lanl/friendlyNets), a genome-scale metabolic model of Xylanibacter ruminicola: 15 reactions and 15 genes.
The model file names no subsystems; reactions are grouped by the subsystem or pathway that their identifiers have in BiGG, VMH, KEGG or MetaCyc, so a group may be only a fragment of its pathway.

1. NAD+ phosphohydrolase, EC 3.6.1.22, 3.6.1.9
   H2O + NAD -> AMP + 2 H+ + Nicotinamide ribonucleotide  (cytosol)
   Genes: QVJ80798.1

2. Nicotinamide ribonucleotide phosphohydrolase, EC 3.1.3.5
   Nicotinamide ribonucleotide + H2O -> N-Ribosylnicotinamide + Phosphate  (cytosol)
   Genes: QVJ80250.1 or QVJ80249.1 or QVJ80799.1 or QVJ80480.1 or QVJ81973.1

3. N-Ribosylnicotinamide:orthophosphate ribosyltransferase, EC 2.4.2.1
   Phosphate + N-Ribosylnicotinamide <-> Nicotinamide + H+ + Ribose 1-phosphate  (cytosol)
   Genes: QVJ81687.1 or QVJ81367.1

4. Nicotinate D-ribonucleoside:orthophosphate ribosyltransferase, EC 2.4.2.1
   Phosphate + Nicotinate D-ribonucleoside <-> Niacin + H+ + Ribose 1-phosphate  (cytosol)
   Genes: QVJ81687.1 or QVJ81367.1

5. Nicotinate D-ribonucleotide:diphosphate phosphoribosyltransferase, EC 2.4.2.11
   PRPP + Niacin -> PPi + Nicotinate ribonucleotide  (cytosol)

6. Nicotinate D-ribonucleotide phosphohydrolase, EC 3.1.3.5
   Nicotinate ribonucleotide + H2O -> Nicotinate D-ribonucleoside + Phosphate  (cytosol)
   Genes: QVJ80250.1 or QVJ80249.1 or QVJ80799.1 or QVJ80480.1 or QVJ81973.1

7. nicotinate D-ribonucleoside ribohydrolase
   H2O + Nicotinate D-ribonucleoside -> H+ + D-Ribose + Niacin  (cytosol)

8. Nicotinamide-D-ribonucleotide amidohydrolase, EC 3.5.1.42
   H2O + Nicotinamide ribonucleotide <-> NH3 + Nicotinate ribonucleotide  (cytosol)
   Genes: QVJ81314.1

9. ATP:nicotinamide-nucleotide adenylyltransferase, EC 2.7.7.1, 2.7.7.18
   ATP + Nicotinate ribonucleotide <-> Deamido-NAD + PPi  (cytosol)
   Genes: QVJ79724.1

10. deamido-NAD+:ammonia ligase (AMP-forming), EC 6.3.1.5, 6.3.5.1
   ATP + NH3 + Deamido-NAD -> NAD + PPi + AMP + 2 H+  (cytosol)
   Genes: QVJ81251.1

11. ATP:nicotinamide-nucleotide adenylyltransferase, EC 2.7.7.1, 2.7.7.18
   ATP + Nicotinamide ribonucleotide -> NAD + PPi  (cytosol)
   Genes: QVJ79724.1

12. ATP:NAD+ 2'-phosphotransferase, EC 2.7.1.23
   ATP + NAD -> NADP + ADP + H+  (cytosol)
   Genes: QVJ80233.1

13. L-aspartate:oxygen oxidoreductase, EC 1.4.3.16
   O2 + L-Aspartate -> H2O2 + H+ + Iminoaspartate  (cytosol)
   Genes: QVJ80191.1

14. glycerone phosphate:iminosuccinate alkyltransferase (cyclizing), EC 2.5.1.72
   Glycerone-phosphate + Iminoaspartate -> Quinolinate + 2 H2O + Phosphate  (cytosol)
   Genes: QVJ79740.1

15. Nicotinate-nucleotide:pyrophosphate phosphoribosyltransferase (carboxylating), EC 2.4.2.19
   H+ + PRPP + Quinolinate -> CO2 + PPi + Nicotinate ribonucleotide  (cytosol)
   Genes: QVJ81321.1

Subsystem: Nicotinate and nicotinamide metabolism